One subsystem of Bacteroides fragilis 638R (cgj-tang/MAMBO_MCMC_run), a genome-scale metabolic model of Bacteroides fragilis 638R: 27 reactions and 11 genes.
The model file names no subsystems; reactions are grouped by the subsystem or pathway that their identifiers have in BiGG, VMH, KEGG or MetaCyc, so a group may be only a fragment of its pathway.

1. Endotoxin Synthesis (lauroyl transferase), EC 2.3.1.-
   Dodecanoyl-ACP (n-C12:0ACP) + KDO(2)-lipid IV(A) → acyl carrier protein + KDO(2)-lipid IV(A) with laurate  (cytosol)
   Genes: 862962.26.peg.3847 [g262]

2. UDP-N-acetylglucosamine acyltransferase, EC 2.3.1.129
   (R)-3-Hydroxytetradecanoyl-[acyl-carrier protein] + UDP-N-acetyl-alpha-D-glucosamine(2-) ⇌ acyl carrier protein + UDP-3-O-(3-hydroxytetradecanoyl)-N-acetylglucosamine  (cytosol)
   Genes: 862962.26.peg.140 [g668] or 862962.26.peg.905 [g669]

3. UDP-3-O-acetylglucosamine deacetylase, EC 3.5.1.108
   H2O + UDP-3-O-(3-hydroxytetradecanoyl)-N-acetylglucosamine → acetate + UDP-3-O-(3-hydroxytetradecanoyl)-D-glucosamine  (cytosol)

4. UDP-3-O-(3-hydroxymyristoyl)glucosamine acyltransferase, EC 2.3.1.191
   (R)-3-Hydroxytetradecanoyl-[acyl-carrier protein] + UDP-3-O-(3-hydroxytetradecanoyl)-D-glucosamine → acyl carrier protein + H+ + UDP-2,3-bis(3-hydroxytetradecanoyl)glucosamine  (cytosol)
   Genes: 862962.26.peg.907 [g648]

5. Lipid A disaccaride synthase, EC 2.4.1.182
   2,3-Bis(3-hydroxytetradecanoyl)-beta-D-glucosaminyl 1-phosphate + UDP-2,3-bis(3-hydroxytetradecanoyl)glucosamine → H+ + Lipid A Disaccharide + UDP  (cytosol)
   Genes: 862962.26.peg.3416 [g419] or 862962.26.peg.769 [g420]

6. Tetraacyldisaccharide 4kinase, EC 2.7.1.130
   ATP + Lipid A Disaccharide → ADP + H+ + 2,3,23-Tetrakis(beta-hydroxymyristoyl)-D-glucosaminyl-1,6-beta-D-glucosamine 1,4-bisphosphate  (cytosol)
   Genes: 862962.26.peg.3428 [g620]

7. 3-deoxy-D-manno-octulosonic acid transferase, EC 2.4.99.12
   CMP-3-deoxy-D-manno-octulosonate + 2,3,23-Tetrakis(beta-hydroxymyristoyl)-D-glucosaminyl-1,6-beta-D-glucosamine 1,4-bisphosphate → CMP + H+ + KDO-lipid IV(A)  (cytosol)

8. UDP-sugar hydrolase, EC 3.6.1.45
   H2O + UDP-2,3-bis(3-hydroxytetradecanoyl)glucosamine → 2 H+ + 2,3-Bis(3-hydroxytetradecanoyl)-beta-D-glucosaminyl 1-phosphate + UMP  (cytosol)

9. Endotoxin Synthesis (myristoyl transferase), EC 2.3.1.-
   KDO(2)-lipid IV(A) with laurate + Myristoyl-ACP (n-C14:0ACP) → acyl carrier protein + KDO(2)-lipid (A)  (cytosol)

10. heptosyltransferase I (LPS core synthesis), EC 2.4.1.-
   ADP-L-glycero-D-manno-heptose + KDO(2)-lipid (A) → ADP + H+ + heptosyl-kdo2-lipidA  (cytosol)

11. heptosyltransferase II (LPS core synthesis), EC 2.4.1.-
   ADP-L-glycero-D-manno-heptose + heptosyl-kdo2-lipidA → ADP + H+ + heptosyl-heptosyl-kdo2-lipidA  (cytosol)

12. LPS heptose kinase I (LPS core synthesis), EC 2.7.1.166
   ATP + heptosyl-heptosyl-kdo2-lipidA → ADP + H+ + phospho-heptosyl-heptosyl-kdo2-lipidA  (cytosol)

13. heptosyltransferase III (LPS core synthesis), EC 2.4.1.-
   ADP-L-glycero-D-manno-heptose + phospho-heptosyl-heptosyl-kdo2-lipidA → ADP + H+ + heptosyl-phospho-heptosyl-heptosyl-kdo2-lipidA  (cytosol)

14. LPS heptose kinase II (LPS core synthesis), EC 2.7.1.167
   ATP + heptosyl-phospho-heptosyl-heptosyl-kdo2-lipidA → ADP + H+ + phospho-heptosyl-phospho-heptosyl-heptosyl-kdo2-lipidA  (cytosol)

15. 3-deoxy-D-manno-octulosonic acid transferase III (LPS core biosynthesis), EC 2.4.99.12
   CMP-3-deoxy-D-manno-octulosonate + phospho-heptosyl-phospho-heptosyl-heptosyl-kdo2-lipidA → CMP + H+ + kdo-phospho-heptosyl-phospho-heptosyl-heptosyl-kdo2-lipidA  (cytosol)

16. rhamnosyltransferase I (LPS core biosynthesis), EC 2.4.1.-
   dTDP-L-rhamnose + kdo-phospho-heptosyl-phospho-heptosyl-heptosyl-kdo2-lipidA → dTDP + H+ + inner core oligosaccharide lipid A (E coli)  (cytosol)

17. glucosyltransferase I (LPS core synthesis), EC 2.4.1.-
   inner core oligosaccharide lipid A (E coli) + UDPglucose → glucosyl-inner core oligosaccharide lipid A + H+ + UDP  (cytosol)

18. galactosyltransferase I (LPS core synthesis), EC 2.4.1.-
   glucosyl-inner core oligosaccharide lipid A + UDPglucose → galactosyl-glucosyl-inner core oligosaccharide lipid A + H+ + UDP  (cytosol)

19. glucosyltransferase II (LPS core synthesis), EC 2.4.1.-
   galactosyl-glucosyl-inner core oligosaccharide lipid A + UDPglucose → glucosyl-galactosyl-glucosyl-inner core oligosaccharide lipid A + H+ + UDP  (cytosol)

20. glucosyltransferase III (LPS core synthesis), EC 2.4.1.-
   glucosyl-galactosyl-glucosyl-inner core oligosaccharide lipid A + UDPglucose → glucosyl-glucosyl-galactosyl-glucosyl-inner core oligosaccharide lipid A + H+ + UDP  (cytosol)

21. heptosyltransferase IV (LPS core synthesis), EC 2.4.1.56
   ADP-L-glycero-D-manno-heptose + glucosyl-glucosyl-galactosyl-glucosyl-inner core oligosaccharide lipid A → ADP + core oligosaccharide lipid A + H+  (cytosol)

22. D-glycero-D-manno-heptose 7-phosphate kinase, EC 2.7.1.167, 2.7.7.70
   ATP + D-Glycero-D-manno-heptose 7-phosphate → ADP + D-Glycero-D-manno-heptose 1,7-bisphosphate + H+  (cytosol)

23. D-glycero-D-manno-heptose 1,7-bisphosphate phosphatase, EC 3.1.3.82, 3.1.3.83
   D-Glycero-D-manno-heptose 1,7-bisphosphate + H2O → D-Glycero-D-manno-heptose 1-phosphate + phosphate  (cytosol)

24. D-glycero-D-manno-hepose 1-phosphate adenyltransferase, EC 2.7.1.167, 2.7.7.70
   ATP + D-Glycero-D-manno-heptose 1-phosphate + H+ → ADP-D-glycero-D-manno-heptose + Diphosphate  (cytosol)

25. ADP-D-glycero-D-manno-heptose epimerase, EC 5.1.3.20
   ADP-D-glycero-D-manno-heptose → ADP-L-glycero-D-manno-heptose  (cytosol)
   Genes: 862962.26.peg.1454 [g80]

26. 3-deoxy-manno-octulosonate-8-phosphatase, EC 3.1.3.45
   H2O + 3-Deoxy-D-manno-octulosonate 8-phosphate → 3-Deoxy-D-manno-2-octulosonate + phosphate  (cytosol)
   Genes: 862962.26.peg.3249 [g388]

27. 3-deoxy-manno-octulosonate cytidylyltransferase, EC 2.7.7.38
   CTP + 3-Deoxy-D-manno-2-octulosonate → CMP-3-deoxy-D-manno-octulosonate + Diphosphate  (cytosol)
   Genes: 862962.26.peg.3921 [g386] or 862962.26.peg.2382 [g387]

Subsystem: Lipopolysaccharide Biosynthesis / Recycling